Cardiolipin Biosynthesis CL(16:1(9Z)/16:0/22:6(4Z,7Z,10Z,13Z,16Z,19Z)/20:2(11Z,14Z)) (SMP0209706)

Organism: Homo sapiens
Category: Metabolite Pathway / Metabolic

Summary
Cardiolipin (CL) is an important component of the inner mitochondrial membrane where it constitutes about 20% of the total lipid composition. It is essential for the optimal function of numerous enzymes that are involved in mitochondrial energy metabolism (Wikipedia). Cardiolipin biosynthesis occurs mainly in the mitochondria, but there also exists an alternative synthesis route for CDP-diacylglycerol that takes place in the endoplasmic reticulum. This second route may supplement this pathway. All membrane-localized enzymes are coloured dark green in the image. First, dihydroxyacetone phosphate (or glycerone phosphate) from glycolysis is used by the cytosolic enzyme glycerol-3-phosphate dehydrogenase [NAD(+)] to synthesize sn-glycerol 3-phosphate. Second, the mitochondrial outer membrane enzyme glycerol-3-phosphate acyltransferase esterifies an acyl-group to the sn-1 position of sn-glycerol 3-phosphate to form 1-acyl-sn-glycerol 3-phosphate (lysophosphatidic acid or LPA). Third, the enzyme 1-acyl-sn-glycerol-3-phosphate acyltransferase converts LPA into phosphatidic acid (PA or 1,2-diacyl-sn-glycerol 3-phosphate) by esterifying an acyl-group to the sn-2 position of the glycerol backbone. PA is then transferred to the inner mitochondrial membrane to continue cardiolipin synthesis. Fourth, magnesium-dependent phosphatidate cytidylyltransferase catalyzes the conversion of PA into CDP-diacylglycerol. Fifth, CDP-diacylglycerol--glycerol-3-phosphate 3-phosphatidyltransferase synthesizes phosphatidylglycerophosphate (PGP). Sixth, phosphatidylglycerophosphatase and protein-tyrosine phosphatase dephosphorylates PGP to form phosphatidylglycerol (PG). Last, cardiolipin synthase catalyzes the synthesis of cardiolipin by transferring a phosphatidyl group from a second CDP-diacylglycerol to PG. It requires a divalent metal cation cofactor.

References
PMID 16678169, PMID 21173190, PMID 22409430, PMID 16460752, PMID 24549054, PMID 7772607, PMID 14702039, PMID 17974005